# Cardiolipin Biosynthesis CL(11:0/i-13:0/14:0/a-25:0) (SMP0613954)

Organism: Rattus norvegicus
Category: Metabolite Pathway / Metabolic
Propagated by homology from SMP0187151

## Description
Cardiolipin (CL) is an important component of the inner mitochondrial membrane where it constitutes about 20% of the total lipid composition. It is essential for the optimal function of numerous enzymes that are involved in mitochondrial energy metabolism (Wikipedia). Cardiolipin biosynthesis occurs mainly in the mitochondria, but there also exists an alternative synthesis route for CDP-diacylglycerol that takes place in the endoplasmic reticulum. This second route may supplement this pathway. All membrane-localized enzymes are coloured dark green in the image. First, dihydroxyacetone phosphate (or glycerone phosphate) from glycolysis is used by the cytosolic enzyme glycerol-3-phosphate dehydrogenase [NAD(+)] to synthesize sn-glycerol 3-phosphate. Second, the mitochondrial outer membrane enzyme glycerol-3-phosphate acyltransferase esterifies an acyl-group to the sn-1 position of sn-glycerol 3-phosphate to form 1-acyl-sn-glycerol 3-phosphate (lysophosphatidic acid or LPA). Third, the enzyme 1-acyl-sn-glycerol-3-phosphate acyltransferase converts LPA into phosphatidic acid (PA or 1,2-diacyl-sn-glycerol 3-phosphate) by esterifying an acyl-group to the sn-2 position of the glycerol backbone. PA is then transferred to the inner mitochondrial membrane to continue cardiolipin synthesis. Fourth, magnesium-dependent phosphatidate cytidylyltransferase catalyzes the conversion of PA into CDP-diacylglycerol. Fifth, CDP-diacylglycerol--glycerol-3-phosphate 3-phosphatidyltransferase synthesizes phosphatidylglycerophosphate (PGP). Sixth, phosphatidylglycerophosphatase and protein-tyrosine phosphatase dephosphorylates PGP to form phosphatidylglycerol (PG). Last, cardiolipin synthase catalyzes the synthesis of cardiolipin by transferring a phosphatidyl group from a second CDP-diacylglycerol to PG. It requires a divalent metal cation cofactor.

## References
PMID 15057822, PMID 22673903, PMID 15489334, PMID 15632090